Path2Models BMID000000142785: Glycerolipid metabolism
Organism: Enterococcus faecium DO
15 reactions and 28 genes.
The model assigns no subsystems; reactions are grouped by the KEGG pathway of their KEGG reaction, so a group may be only a fragment of its pathway. Arrows are two-way because the pipeline did not curate directions.

- H(+) + 3-phospho-D-glycerate + ADP <=> D-glycerate + ATP in the intracellular. ATP:(R)-glycerate 3-phosphotransferase (EC 2.7.1.31), encoded by HMPREF0351_10653 or HMPREF0351_12655 or MetaCyc_GAK_1403_MONOMER or MetaCyc_GAK_61_MONOMER.
- H(+) + UDP + 3-D-Glucosyl-1,2-diacylglycerol <=> UDP-D-glucose(2-) + 1,2-diacyl-sn-glycerol in the intracellular. UDPglucose:1,2-diacylglycerol 3-D-glucosyltransferase (EC 2.4.1.157), encoded by HMPREF0351_10964.
- H(+) + a 1,2-diacylglycerol-3-phosphate + ADP <=> ATP + 1,2-diacyl-sn-glycerol in the intracellular. ATP:1,2-diacylglycerol 3-phosphotransferase (EC 2.7.1.107), encoded by HMPREF0351_11976 or MetaCyc_GAK_477_MONOMER or MetaCyc_GAK_376_MONOMER or MetaCyc_GAK_338_MONOMER or MetaCyc_GAK_261_MONOMER.
- 1,2-diacyl-sn-glycerol + phosphate <=> a 1,2-diacylglycerol-3-phosphate + H2O in the intracellular. 1,2-diacyl-sn-glycerol 3-phosphate phosphohydrolase (EC 3.1.3.4, 3.1.3.81), encoded by HMPREF0351_11976.
- a 1,2-diacylglycerol-3-phosphate + CoA <=> 1-acyl-sn-glycerol 3-phosphate + acyl-CoA in the intracellular. acyl-CoA:1-acyl-sn-glycerol-3-phosphate 2-O-acyltransferase (EC 2.3.1.51), encoded by HMPREF0351_12429 or MetaCyc_GAK_9_MONOMER.
- CoA + 1-acyl-sn-glycerol 3-phosphate <=> acyl-CoA + sn-glycerol 3-phosphate(2-) in the intracellular. acyl-CoA:sn-glycerol-3-phosphate 1-O-acyltransferase (EC 2.3.1.15), encoded by HMPREF0351_10094 or HMPREF0351_11144 or MetaCyc_GAK_559_MONOMER.
- H(+) + sn-glycerol 3-phosphate(2-) + ADP <=> ATP + alditol in the intracellular. ATP:glycerol 3-phosphotransferase (EC 2.7.1.30), encoded by HMPREF0351_10386 or MetaCyc_GAK_1866_MONOMER or MetaCyc_GAK_2615_MONOMER.
- H(+) + NADH(2-) + glycerone <=> NAD(+) + alditol in the intracellular. glycerol:NAD+ 2-oxidoreductase (EC 1.1.1.1, 1.1.1.14, 1.1.1.287, 1.1.1.6, 1.1.99.22), encoded by HMPREF0351_12271 or MetaCyc_GAK_1849_MONOMER.
- H(+) + glycerone + NADPH <=> NADP(+) + alditol in the intracellular. glycerol:NADP+ 2-oxidoreductase (glycerone-forming) (EC 1.1.1.-, 1.1.1.156), encoded by HMPREF0351_12271.
- H2O + sn-glycerol 3-phosphate(2-) <=> alditol + phosphate in the intracellular. sn-glycerol-3-phosphate phosphohydrolase (EC 3.1.3.21), encoded by HMPREF0351_10386.
- H2O + a monoacylglycerol <=> H(+) + fatty acid anion + alditol in the intracellular. 1-acylglycerol acylhydrolase (EC 3.1.1.23, 3.1.1.79), encoded by MetaCyc_GAK_1293_MONOMER.
- H2O + a triacylglycerol <=> H(+) + 1,2-diacyl-sn-glycerol + fatty acid anion in the intracellular. triacylglycerol acylhydrolase (EC 3.1.1.3, 3.1.1.34, 3.1.1.79), encoded by MetaCyc_GAK_1458_MONOMER.
- H(+) + NADH(2-) + 3-hydroxypropanal <=> propane-1,3-diol + NAD(+) in the intracellular. propane-1,3-diol:NAD+ 1-oxidoreductase (EC 1.1.1.202), encoded by MetaCyc_GAK_758_MONOMER.
- H(+) + ADP + glycerone phosphate <=> ATP + glycerone in the intracellular. ATP:glycerone phosphotransferase (EC 2.7.1.29), encoded by HMPREF0351_10403 or HMPREF0351_10404 or MetaCyc_GAK_174_MONOMER or MetaCyc_GAK_175_MONOMER.
- 3-[alpha-D-galactosyl-(1->6)-beta-D-galactosyl]-1,2-diacyl-sn-glycerol + H2O <=> D-galactopyranose + 1,2-diacyl-3-beta-D-galactosyl-sn-glycerol in the intracellular. Digalactosyl-diacylglycerol galactohydrolase (EC 3.2.1.22), encoded by HMPREF0351_11597.